A KEGG organism pathway
Organism: Caretta caretta (Loggerhead turtle) (Eukaryotes > Animals > Reptiles > Testudines) (part 1 of 3)
Projected from a reference pathway through KEGG orthologs, so not all of it need apply to this organism.

[Reaction sequence 1]
1. Acetyl-CoA <=> Acetoacetyl-CoA. 2 Acetyl-CoA <=> CoA + Acetoacetyl-CoA (R00238, EC 2.3.1.16, 2.3.1.9). Catalysed by acetyl-CoA C-acetyltransferase: ACAT2 (125634003), ACAT1 (125634175); acetyl-CoA acyltransferase 2: ACAA2 (125637026); acetyl-CoA acyltransferase: HADHB (125634811); acetyl-CoA acyltransferase 1: ACAA1 (125631185).
2. Acetoacetyl-CoA + Acetyl-CoA <=> (S)-3-Hydroxy-3-methylglutaryl-CoA. (S)-3-Hydroxy-3-methylglutaryl-CoA + CoA <=> Acetyl-CoA + H2O + Acetoacetyl-CoA (R01978, EC 2.3.3.10). Catalysed by hydroxymethylglutaryl-CoA synthase: HMGCS1 (125637332), HMGCS2 (125641134).
3. (S)-3-Hydroxy-3-methylglutaryl-CoA <=> (R)-Mevalonate. (R)-Mevalonate + CoA + 2 NADP+ <=> (S)-3-Hydroxy-3-methylglutaryl-CoA + 2 NADPH + 2 H+ (R02082, EC 1.1.1.34). Catalysed by hydroxymethylglutaryl-CoA reductase (NADPH): HMGCR (125636488).
4. (R)-Mevalonate <=> (R)-5-Phosphomevalonate. ATP + (R)-Mevalonate <=> ADP + (R)-5-Phosphomevalonate (R02245, EC 2.7.1.36). Catalysed by mevalonate kinase: MVK (125622909).
5. (R)-5-Phosphomevalonate <=> (R)-5-Diphosphomevalonate. ATP + (R)-5-Phosphomevalonate <=> ADP + (R)-5-Diphosphomevalonate (R03245, EC 2.7.4.2). Catalysed by phosphomevalonate kinase: PMVK (125625939).
6. (R)-5-Diphosphomevalonate <=> Isopentenyl diphosphate. ATP + (R)-5-Diphosphomevalonate <=> ADP + Orthophosphate + Isopentenyl diphosphate + CO2 (R01121, EC 4.1.1.33). Catalysed by diphosphomevalonate decarboxylase: MVD (125620688).
7. Isopentenyl diphosphate <=> Dimethylallyl diphosphate (R01123, EC 5.3.3.2). Catalysed by isopentenyl-diphosphate Delta-isomerase: IDI1 (125631267).

[Reaction sequence 2]
1. Dimethylallyl diphosphate + Isopentenyl diphosphate <=> Geranyl diphosphate. Dimethylallyl diphosphate + Isopentenyl diphosphate <=> Diphosphate + Geranyl diphosphate (R01658, EC 2.5.1.1). Catalysed by farnesyl diphosphate synthase: FDPS (125626178); geranylgeranyl diphosphate synthase, type III: GGPS1 (125633880).
2. Geranyl diphosphate + Isopentenyl diphosphate <=> trans,trans-Farnesyl diphosphate. Geranyl diphosphate + Isopentenyl diphosphate <=> Diphosphate + trans,trans-Farnesyl diphosphate (R02003, EC 2.5.1.10). Catalysed by farnesyl diphosphate synthase: FDPS; geranylgeranyl diphosphate synthase, type III: GGPS1.
3. trans,trans-Farnesyl diphosphate + Isopentenyl diphosphate <=> Geranylgeranyl diphosphate. trans,trans-Farnesyl diphosphate + Isopentenyl diphosphate <=> Diphosphate + Geranylgeranyl diphosphate (R02061, EC 2.5.1.29). Catalysed by geranylgeranyl diphosphate synthase, type III: GGPS1.

[Reaction sequence 3 (genes listed for only part of it)]
1. trans,trans-Farnesyl diphosphate <=> Presqualene diphosphate. 2 trans,trans-Farnesyl diphosphate <=> Diphosphate + Presqualene diphosphate (R00702, EC 2.5.1.21). Catalysed by farnesyl-diphosphate farnesyltransferase: 125634701, FDFT1 (125634702).
2. Presqualene diphosphate <=> Squalene. Presqualene diphosphate + NADPH + H+ <=> Diphosphate + Squalene + NADP+ (R02872, EC 2.5.1.21). Catalysed by farnesyl-diphosphate farnesyltransferase: 125634701, FDFT1.
3. Squalene <=> (S)-2,3-Epoxysqualene. Squalene + Oxygen + [Reduced NADPH---hemoprotein reductase] <=> (S)-2,3-Epoxysqualene + [Oxidized NADPH---hemoprotein reductase] + H2O (R02874, EC 1.14.14.17). Catalysed by squalene monooxygenase: SQLE (125632817).
4. (S)-2,3-Epoxysqualene <=> Lanosterol (R03199, EC 5.4.99.7). Catalysed by lanosterol synthase: LSS (125644881).
5. Lanosterol <=> 4,4-Dimethyl-5alpha-cholesta-8,14,24-trien-3beta-ol. Lanosterol + 3 [Reduced NADPH---hemoprotein reductase] + 3 Oxygen <=> 4,4-Dimethyl-5alpha-cholesta-8,14,24-trien-3beta-ol + Formate + 3 [Oxidized NADPH---hemoprotein reductase] + 4 H2O (R05640, EC 1.14.14.154). Catalysed by sterol 14alpha-demethylase: CYP51A1 (125631422).
6. 4,4-Dimethyl-5alpha-cholesta-8,14,24-trien-3beta-ol <=> 14-Demethyllanosterol. 14-Demethyllanosterol + NADP+ <=> 4,4-Dimethyl-5alpha-cholesta-8,14,24-trien-3beta-ol + NADPH + H+ (R05639, EC 1.3.1.70). Catalysed by Delta14-sterol reductase: TM7SF2 (125640312); Delta14-sterol reductase (lamin-B receptor): LBR (125633686).
7. 14-Demethyllanosterol <=> 4alpha-Methylzymosterol-4-carboxylate. 14-Demethyllanosterol + 6 Ferrocytochrome b5 + 3 Oxygen + 6 H+ <=> 4alpha-Methylzymosterol-4-carboxylate + 6 Ferricytochrome b5 + 4 H2O (R07509, EC 1.14.18.9). Catalysed by methylsterol monooxygenase: MSMO1 (125635674).
8. 4alpha-Methylzymosterol-4-carboxylate <=> 3-Keto-4-methylzymosterol. 4alpha-Methylzymosterol-4-carboxylate + NADP+ <=> 3-Keto-4-methylzymosterol + NADPH + H+ + CO2 (R07494, EC 1.1.1.170). Catalysed by sterol-4alpha-carboxylate 3-dehydrogenase (decarboxylating): NSDHL (125642633).
9. 3-Keto-4-methylzymosterol <=> 4alpha-Methylzymosterol. 3-Keto-4-methylzymosterol + NADPH + H+ <=> 4alpha-Methylzymosterol + NADP+ (R07495, EC 1.1.1.270). Catalysed by 17beta-estradiol 17-dehydrogenase / 3beta-hydroxysteroid 3-dehydrogenase: HSD17B7 (125640778).
10. 4alpha-Methylzymosterol <=> 4alpha-Carboxy-5alpha-cholesta-8,24-dien-3beta-ol. 4alpha-Methylzymosterol + 6 Ferrocytochrome b5 + 3 Oxygen + 6 H+ <=> 4alpha-Carboxy-5alpha-cholesta-8,24-dien-3beta-ol + 6 Ferricytochrome b5 + 4 H2O (R12403, EC 1.14.18.9). Catalysed by methylsterol monooxygenase: MSMO1.
11. 4alpha-Carboxy-5alpha-cholesta-8,24-dien-3beta-ol <=> Zymosterone. 4alpha-Carboxy-5alpha-cholesta-8,24-dien-3beta-ol + NADP+ <=> Zymosterone + NADPH + H+ + CO2 (R12404, EC 1.1.1.170). Catalysed by sterol-4alpha-carboxylate 3-dehydrogenase (decarboxylating): NSDHL.
12. Zymosterone <=> Zymosterol. Zymosterone + NADPH + H+ <=> Zymosterol + NADP+ (R12405, EC 1.1.1.270). Catalysed by 17beta-estradiol 17-dehydrogenase / 3beta-hydroxysteroid 3-dehydrogenase: HSD17B7.
13. Zymosterol <=> Fecosterol. Reaction R04427. No gene is listed for this step.
14. Fecosterol => Episterol. Reaction R07497. No gene is listed for this step.
15. Episterol <=> 5-Dehydroepisterol. Episterol + 2 Ferrocytochrome b5 + Oxygen + 2 H+ <=> 5-Dehydroepisterol + 2 Ferricytochrome b5 + 2 H2O (R07491, EC 1.14.19.20). Catalysed by Delta7-sterol 5-desaturase: SC5D (125625513).
16. 5-Dehydroepisterol <=> Ergosta-5,7,22,24(28)-tetraen-3beta-ol. Reaction R07506. No gene is listed for this step.
17. Ergosta-5,7,22,24(28)-tetraen-3beta-ol <=> Ergosterol. Reaction R05641. No gene is listed for this step.
18. Ergosterol => Vitamin D2. Ergosterol + hn <=> Vitamin D2 (R03677). Non-enzymatic.

[Reaction sequence 4 (genes listed for only part of it)]
1. D-Ribulose 1,5-bisphosphate <=> 2-Phosphoglycolate + 3-Phospho-D-glycerate. Reaction R03140. No gene is listed for this step.
2. 2-Phosphoglycolate <=> Glycolate. 2-Phosphoglycolate + H2O <=> Glycolate + Orthophosphate (R01334, EC 3.1.3.18). Catalysed by phosphoglycolate phosphatase: PGP (125644166).
3. Glycolate + Oxygen <=> Glyoxylate + Hydrogen peroxide (R00475, EC 1.1.3.15). Catalysed by (S)-2-hydroxy-acid oxidase: HAO2 (125622254), HAO1 (125633371).
4. Hydrogen peroxide <=> Oxygen. 2 Hydrogen peroxide <=> Oxygen + 2 H2O (R00009, EC 1.11.1.6). Catalysed by catalase: CAT (125638223).
5. From the product of step 3: Glyoxylate + L-Glutamate <=> 2-Oxoglutarate + Glycine. Glycine + 2-Oxoglutarate <=> Glyoxylate + L-Glutamate (R00372, EC 2.6.1.44). Catalysed by alanine-glyoxylate transaminase / (R)-3-amino-2-methylpropionate-pyruvate transaminase: AGXT2 (125636737); alanine-glyoxylate transaminase / serine-glyoxylate transaminase / serine-pyruvate transaminase: AGXT (125642986).
* Alternative to step 5: Glyoxylate => Glycine. L-Alanine + Glyoxylate <=> Pyruvate + Glycine (R00369, EC 2.6.1.44). Catalysed by alanine-glyoxylate transaminase / (R)-3-amino-2-methylpropionate-pyruvate transaminase: AGXT2; alanine-glyoxylate transaminase / serine-glyoxylate transaminase / serine-pyruvate transaminase: AGXT.
6. Glycine <=> L-Serine. 5,10-Methylenetetrahydrofolate + Glycine + H2O <=> Tetrahydrofolate + L-Serine (R00945, EC 2.1.2.1). Catalysed by glycine hydroxymethyltransferase: SHMT2 (125627746), SHMT1 (125644246).
7. L-Serine + Glyoxylate <=> Hydroxypyruvate + Glycine (R00588, EC 2.6.1.45). Catalysed by alanine-glyoxylate transaminase / serine-glyoxylate transaminase / serine-pyruvate transaminase: AGXT.
8. Hydroxypyruvate <=> D-Glycerate. D-Glycerate + NAD+ <=> Hydroxypyruvate + NADH + H+ (R01388, EC 1.1.1.81). Catalysed by glyoxylate/hydroxypyruvate reductase: 125637386, GRHPR (125637387). Alternatively: D-Glycerate + NADP+ <=> Hydroxypyruvate + NADPH + H+ (R01392, EC 1.1.1.79, 1.1.1.81). Catalysed by glyoxylate/hydroxypyruvate reductase: 125637386, GRHPR.
9. D-Glycerate <=> 3-Phospho-D-glycerate. Reaction R01514. No gene is listed for this step.
10. From the product of step 7: Glycine <=> Ammonia. Glycine + Tetrahydrofolate + NAD+ <=> 5,10-Methylenetetrahydrofolate + Ammonia + CO2 + NADH + H+ (R01221, EC 1.4.1.27). Catalysed by glycine cleavage system P protein (glycine dehydrogenase): GLDC (125637379); dihydrolipoyl dehydrogenase: DLD (125630410); glycine cleavage system T protein (aminomethyltransferase): AMT (125639458); glycine cleavage system H protein: GCSH (125620705).

[Reaction sequence 5 (genes listed for only part of it)]
1. L-Glutamate <=> L-Glutamyl-tRNA(Glu). tRNA(Glu) + L-Glutamate + ATP <=> L-Glutamyl-tRNA(Glu) + Diphosphate + AMP (R05578, EC 6.1.1.17). Catalysed by bifunctional glutamyl/prolyl-tRNA synthetase: EPRS1 (125633645).
2. L-Glutamyl-tRNA(Glu) <=> (S)-4-Amino-5-oxopentanoate. Reaction R04109. No gene is listed for this step.
3. (S)-4-Amino-5-oxopentanoate <=> 5-Aminolevulinate. Reaction R02272. No gene is listed for this step.
4. 5-Aminolevulinate <=> Porphobilinogen. 2 5-Aminolevulinate <=> Porphobilinogen + 2 H2O (R00036, EC 4.2.1.24). Catalysed by porphobilinogen synthase: ALAD (125623453).
5. Porphobilinogen <=> Hydroxymethylbilane. Reaction R00084. No gene is listed for this step.
6. Hydroxymethylbilane <=> Uroporphyrinogen III. Hydroxymethylbilane <=> Uroporphyrinogen III + H2O (R03165, EC 4.2.1.75). Catalysed by uroporphyrinogen-III synthase: UROS (125639495).
7. Uroporphyrinogen III <=> Coproporphyrinogen III. Uroporphyrinogen III <=> Coproporphyrinogen III + 4 CO2 (R03197, EC 4.1.1.37). Catalysed by uroporphyrinogen decarboxylase: UROD (125641048).
8. Coproporphyrinogen III <=> Protoporphyrinogen IX. Coproporphyrinogen III + Oxygen <=> Protoporphyrinogen IX + 2 CO2 + 2 H2O (R03220, EC 1.3.3.3). Catalysed by coproporphyrinogen III oxidase: CPOX (125620907).
9. Protoporphyrinogen IX <=> Protoporphyrin. Protoporphyrinogen IX + 3 Oxygen <=> Protoporphyrin + 3 Hydrogen peroxide (R03222, EC 1.3.3.4). Catalysed by protoporphyrinogen/coproporphyrinogen III oxidase: PPOX (125625550).
10. Protoporphyrin <=> Heme. Protoporphyrin + Fe2+ <=> Heme + 2 H+ (R00310, EC 4.98.1.1). Catalysed by protoporphyrin/coproporphyrin ferrochelatase: FECH (125636487).

[Reaction sequence 6 (genes listed for only part of it)]
1. Ammonia <=> L-Glutamine. ATP + L-Glutamate + Ammonia <=> ADP + Orthophosphate + L-Glutamine (R00253, EC 6.3.1.2). Catalysed by glutamine synthetase: 125623558, GLUL (125640908).
2. L-Glutamine <=> Carbamoyl phosphate. 2 ATP + L-Glutamine + HCO3- + H2O <=> 2 ADP + Orthophosphate + L-Glutamate + Carbamoyl phosphate (R00575, EC 6.3.5.5). Catalysed by carbamoyl-phosphate synthase / aspartate carbamoyltransferase / dihydroorotase: CAD (125634841).
3. Carbamoyl phosphate <=> L-Citrulline. Carbamoyl phosphate + L-Ornithine <=> Orthophosphate + L-Citrulline (R01398, EC 2.1.3.3). Catalysed by ornithine carbamoyltransferase: OTC (125642614).
4. L-Citrulline <=> N-(L-Arginino)succinate. ATP + L-Citrulline + L-Aspartate <=> AMP + Diphosphate + N-(L-Arginino)succinate (R01954, EC 6.3.4.5). Catalysed by argininosuccinate synthase: ASS1 (125623626).
5. N-(L-Arginino)succinate <=> L-Arginine. N-(L-Arginino)succinate <=> Fumarate + L-Arginine (R01086, EC 4.3.2.1). Catalysed by argininosuccinate lyase: ASL (125623924).
6. L-Arginine <=> CO2 + Ammonia. Reaction R13308. No gene is listed for this step.

[Reaction sequence 7 (genes listed for only part of it)]
1. Acetyl-CoA + Oxaloacetate <=> Citrate. Citrate + CoA <=> Acetyl-CoA + H2O + Oxaloacetate (R00351, EC 2.3.3.1). Catalysed by citrate synthase: CS (125627686).
2. Citrate <=> cis-Aconitate. Citrate <=> cis-Aconitate + H2O (R01325, EC 4.2.1.3). Catalysed by aconitate hydratase: ACO2 (125629767), ACO1 (125637341).
3. cis-Aconitate <=> Isocitrate. Isocitrate <=> cis-Aconitate + H2O (R01900, EC 4.2.1.3). Catalysed by aconitate hydratase: ACO2, ACO1.
4. Isocitrate <=> Glyoxylate. Reaction R00479. No gene is listed for this step.
5. Acetyl-CoA + Glyoxylate => (S)-Malate. Reaction R00472 or R00473 then R10612. No gene is listed for this step.
6. (S)-Malate <=> Oxaloacetate. (S)-Malate + NAD+ <=> Oxaloacetate + NADH + H+ (R00342, EC 1.1.1.37). Catalysed by malate dehydrogenase: MDH1 (125633422); malate dehydrogenase: MDH2 (125624094).

[Further reactions]
* Obtusifoliol <=> 4alpha-Methyl-5alpha-ergosta-8,14,24(28)-trien-3beta-ol. Obtusifoliol + 3 [Reduced NADPH---hemoprotein reductase] + 3 Oxygen <=> 4alpha-Methyl-5alpha-ergosta-8,14,24(28)-trien-3beta-ol + Formate + 3 [Oxidized NADPH---hemoprotein reductase] + 4 H2O (R05731, EC 1.14.14.154). Catalysed by sterol 14alpha-demethylase: CYP51A1.
* 4alpha-Methyl-5alpha-ergosta-8,14,24(28)-trien-3beta-ol <=> 4alpha-Methylfecosterol. 4alpha-Methyl-5alpha-ergosta-8,14,24(28)-trien-3beta-ol + NADPH + H+ <=> 4alpha-Methylfecosterol + NADP+ (R07483, EC 1.3.1.70). Catalysed by Delta14-sterol reductase: TM7SF2.
* 4alpha-Methylfecosterol <=> 24-Methylenelophenol (R07484, EC 5.3.3.5). Catalysed by cholestenol Delta-isomerase: EBP (125628296).
* Delta7-Avenasterol <=> 5-Dehydroavenasterol. Delta7-Avenasterol + 2 Ferrocytochrome b5 + Oxygen + 2 H+ <=> 5-Dehydroavenasterol + 2 Ferricytochrome b5 + 2 H2O (R07486, EC 1.14.19.20). Catalysed by Delta7-sterol 5-desaturase: SC5D.
* 5-Dehydroavenasterol <=> Isofucosterol (R07487, EC 1.3.1.21). Catalysed by 7-dehydrocholesterol reductase: DHCR7 (125638664).
* Isofucosterol <=> beta-Sitosterol. Isofucosterol + NADPH + H+ <=> beta-Sitosterol + NADP+ (R07488, EC 1.3.1.-). Catalysed by Delta24-sterol reductase: DHCR24 (125641412).
* 5-Dehydroepisterol <=> 24-Methylenecholesterol (R07492, EC 1.3.1.21). Catalysed by 7-dehydrocholesterol reductase: DHCR7.
* 24-Methylenecholesterol <=> Campesterol. 24-Methylenecholesterol + NADPH + H+ <=> Campesterol + NADP+ (R07493, EC 1.3.1.-). Catalysed by Delta24-sterol reductase: DHCR24.
* OPC8-CoA <=> trans-2-Enoyl-OPC8-CoA. OPC8-CoA + FAD <=> trans-2-Enoyl-OPC8-CoA + FADH2 (R07888, EC 1.3.3.6). Catalysed by acyl-CoA oxidase: ACOX1 (125621078), ACOX3 (125636202).
* 3-Oxo-OPC8-CoA <=> OPC6-CoA. OPC6-CoA + Acetyl-CoA <=> CoA + 3-Oxo-OPC8-CoA (R07891, EC 2.3.1.16). Catalysed by acetyl-CoA acyltransferase 1: ACAA1.
* OPC6-CoA <=> trans-2-Enoyl-OPC6-CoA. OPC6-CoA + FAD <=> trans-2-Enoyl-OPC6-CoA + FADH2 (R07892, EC 1.3.3.6). Catalysed by acyl-CoA oxidase: ACOX1, ACOX3.
* 3-Oxo-OPC6-CoA <=> OPC4-CoA. OPC4-CoA + Acetyl-CoA <=> CoA + 3-Oxo-OPC6-CoA (R07895, EC 2.3.1.16). Catalysed by acetyl-CoA acyltransferase 1: ACAA1.
* OPC4-CoA <=> trans-2-Enoyl-OPC4-CoA. OPC4-CoA + FAD <=> trans-2-Enoyl-OPC4-CoA + FADH2 (R07896, EC 1.3.3.6). Catalysed by acyl-CoA oxidase: ACOX1, ACOX3.
* 3-Oxo-OPC4-CoA <=> (+)-7-Isojasmonic acid CoA. (+)-7-Isojasmonic acid CoA + Acetyl-CoA <=> CoA + 3-Oxo-OPC4-CoA (R07899, EC 2.3.1.16). Catalysed by acetyl-CoA acyltransferase 1: ACAA1.
* 3-Methyl-2-oxobutanoic acid <=> L-Valine. L-Valine + 2-Oxoglutarate <=> 3-Methyl-2-oxobutanoic acid + L-Glutamate (R01214, EC 2.6.1.42). Catalysed by branched-chain amino acid aminotransferase: BCAT1 (125625214), BCAT2 (125627891).
* (S)-3-Methyl-2-oxopentanoic acid <=> L-Isoleucine. L-Isoleucine + 2-Oxoglutarate <=> (S)-3-Methyl-2-oxopentanoic acid + L-Glutamate (R02199, EC 2.6.1.42). Catalysed by branched-chain amino acid aminotransferase: BCAT1, BCAT2.
* alpha-D-Sedoheptulopyranose 7-phosphate <=> 2-epi-5-epi-Valiolone. alpha-D-Sedoheptulopyranose 7-phosphate <=> 2-epi-5-epi-Valiolone + Orthophosphate (R10937, EC 4.2.3.152). Catalysed by 2-epi-5-epi-valiolone synthase: 125639654.
* FMN <=> FAD. ATP + FMN <=> Diphosphate + FAD (R00161, EC 2.7.7.2). Catalysed by FAD synthetase: FLAD1 (125625923).
* 4-Hydroxybenzoate + all-trans-Polyprenyl diphosphate <=> 4-Hydroxy-3-polyprenylbenzoate. all-trans-Polyprenyl diphosphate + 4-Hydroxybenzoate <=> 4-Hydroxy-3-polyprenylbenzoate + Diphosphate (R05000, EC 2.5.1.39). Catalysed by 4-hydroxybenzoate polyprenyltransferase: COQ2 (125635762).
* 2-Methoxy-6-all-trans-polyprenyl-1,4-benzoquinol <=> 5-Methoxy-2-methyl-3-(all-trans-polyprenyl)benzene-1,4-diol. S-Adenosyl-L-methionine + 2-Methoxy-6-all-trans-polyprenyl-1,4-benzoquinol <=> S-Adenosyl-L-homocysteine + 5-Methoxy-2-methyl-3-(all-trans-polyprenyl)benzene-1,4-diol (R09737, EC 2.1.1.201). Catalysed by 2-methoxy-6-polyprenyl-1,4-benzoquinol methylase: COQ5 (125622858).
* 5-Methoxy-2-methyl-3-(all-trans-polyprenyl)benzene-1,4-diol <=> 3-Demethylubiquinol. 5-Methoxy-2-methyl-3-(all-trans-polyprenyl)benzene-1,4-diol + Reduced acceptor + Oxygen <=> 3-Demethylubiquinol + Acceptor + H2O (R12067, EC 1.14.99.60). Catalysed by 3-demethoxyubiquinol 3-hydroxylase: COQ7 (125643509).
* D-Fructose 6-phosphate <=> D-Mannose 6-phosphate. D-Mannose 6-phosphate <=> D-Fructose 6-phosphate (R00772, EC 5.3.1.8). Catalysed by mannose-6-phosphate isomerase: MPI (125643539).
* D-Mannose 6-phosphate <=> D-Mannose 1-phosphate (R01818, EC 5.4.2.8). Catalysed by phosphomannomutase: PMM1 (125629802), PMM2 (125643944).
* D-Mannose 1-phosphate <=> GDP-mannose. GTP + D-Mannose 1-phosphate <=> Diphosphate + GDP-mannose (R00885, EC 2.7.7.13). Catalysed by mannose-1-phosphate guanylyltransferase: GMPPB (125639462), GMPPA (125644590).
* L-Galactose <=> L-Galactono-1,4-lactone. L-Galactose + NAD+ <=> L-Galactono-1,4-lactone + NADH + H+ (R07675, EC 1.1.1.122). Catalysed by D-threo-aldose 1-dehydrogenase: HSD17B14 (125627903).
* Glycine <=> 5-Aminolevulinate. Succinyl-CoA + Glycine <=> 5-Aminolevulinate + CoA + CO2 (R00830, EC 2.3.1.37). Catalysed by 5-aminolevulinate synthase: ALAS2 (125628188), ALAS1 (125639939).
* L-Methionine <=> S-Adenosyl-L-methionine. Orthophosphate + Diphosphate + S-Adenosyl-L-methionine <=> ATP + L-Methionine + H2O (R00177, EC 2.5.1.6). Catalysed by S-adenosylmethionine synthetase: MAT2A (125626512), MAT1A (125639844), MAT2B (125641828).
* L-Tryptophan <=> Tryptamine. L-Tryptophan <=> Tryptamine + CO2 (R00685, EC 4.1.1.105, 4.1.1.28). Catalysed by aromatic-L-amino-acid/L-tryptophan decarboxylase: DDC (125631872).
* Amylose <=> Starch (R02110, EC 2.4.1.18). Catalysed by 1,4-alpha-glucan branching enzyme: GBE1 (125644647).
* L-Aspartate <=> beta-Alanine. L-Aspartate <=> beta-Alanine + CO2 (R00489, EC 4.1.1.11, 4.1.1.15). Catalysed by glutamate decarboxylase: 125631043, GAD2 (125631334), GAD1 (125644834); sulfinoalanine decarboxylase / aspartate 1-decarboxylase: CSAD (125629347), GADL1 (125631640).
* dTDP-glucose <=> dTDP-4-oxo-6-deoxy-D-glucose. dTDP-glucose <=> dTDP-4-oxo-6-deoxy-D-glucose + H2O (R06513, EC 4.2.1.46). Catalysed by dTDP-glucose 4,6-dehydratase: TGDS (125638069).
* Phenylpyruvate <=> L-Phenylalanine. L-Phenylalanine + 2-Oxoglutarate <=> Phenylpyruvate + L-Glutamate (R00694, EC 2.6.1.1, 2.6.1.5). Catalysed by tyrosine aminotransferase: TAT (125620809); aspartate aminotransferase, cytoplasmic: GOT1L1 (125626463), GOT1 (125639691); aspartate aminotransferase, mitochondrial: GOT2 (125620927).
* 24-Methylenecholesterol <=> 24-epi-Campesterol. 24-Methylenecholesterol + NADPH + H+ <=> 24-epi-Campesterol + NADP+ (R11096, EC 1.3.1.-). Catalysed by Delta24-sterol reductase: DHCR24.
* trans,trans-Farnesyl diphosphate <=> ditrans,polycis-Polyprenyl diphosphate. trans,trans-Farnesyl diphosphate + n Isopentenyl diphosphate <=> ditrans,polycis-Polyprenyl diphosphate + n Diphosphate (R05556, EC 2.5.1.87). Catalysed by ditrans,polycis-polyprenyl diphosphate synthase: DHDDS (125624742); dehydrodolichyl diphosphate syntase complex subunit NUS1: NUS1 (125634232).
* trans,trans-Farnesyl diphosphate <=> all-trans-Decaprenyl diphosphate. trans,trans-Farnesyl diphosphate + 7 Isopentenyl diphosphate <=> all-trans-Decaprenyl diphosphate + 7 Diphosphate (R09249, EC 2.5.1.91). Catalysed by decaprenyl-diphosphate synthase subunit 1: PDSS1 (125631340); decaprenyl-diphosphate synthase subunit 2: PDSS2 (125634319).
* trans,trans-Farnesyl diphosphate <=> S-Farnesyl protein. trans,trans-Farnesyl diphosphate + Protein-cysteine <=> S-Farnesyl protein + Diphosphate (R09844, EC 2.5.1.58). Catalysed by protein farnesyltransferase subunit beta: FNTB (125639147); protein farnesyltransferase/geranylgeranyltransferase type-1 subunit alpha: FNTA (125637310).
* S-Farnesyl protein <=> Protein C-terminal S-farnesyl-L-cysteine. S-Farnesyl protein + H2O <=> Protein C-terminal S-farnesyl-L-cysteine + Peptide (R09845, EC 3.4.24.84). Catalysed by STE24 endopeptidase: ZMPSTE24 (125624812); intramembrane prenyl-peptidase: RCE1 (125639392).
* Protein C-terminal S-farnesyl-L-cysteine <=> Protein C-terminal S-farnesyl-L-cysteine methyl ester. S-Adenosyl-L-methionine + Protein C-terminal S-farnesyl-L-cysteine <=> S-Adenosyl-L-homocysteine + Protein C-terminal S-farnesyl-L-cysteine methyl ester (R04496, EC 2.1.1.100). Catalysed by protein-S-isoprenylcysteine O-methyltransferase: ICMT (125624510).
* Farnesylcysteine <=> 2-trans,6-trans-Farnesal. Farnesylcysteine + Oxygen + H2O <=> 2-trans,6-trans-Farnesal + L-Cysteine + Hydrogen peroxide (R09562, EC 1.8.3.5, 1.8.3.6). Catalysed by prenylcysteine oxidase / farnesylcysteine lyase: PCYOX1 (125626382).
* Lanosterol <=> 4,4-Dimethyl-5alpha-cholesta-8,14,24-trien-3beta-ol. Lanosterol + 6 Reduced ferredoxin + 6 H+ + 3 Oxygen <=> 4,4-Dimethyl-5alpha-cholesta-8,14,24-trien-3beta-ol + Formate + 6 Oxidized ferredoxin + 4 H2O (R12323, EC 1.14.15.36). Catalysed by sterol 14alpha-demethylase: CYP51A1.
* Zymosterol <=> 5alpha-Cholest-8-en-3beta-ol. Zymosterol + NADPH + H+ <=> 5alpha-Cholest-8-en-3beta-ol + NADP+ (R07498, EC 1.3.1.72). Catalysed by Delta24-sterol reductase: DHCR24.
* Acyl-carrier protein + Malonyl-CoA <=> Malonyl-[acyl-carrier protein]. Malonyl-CoA + Acyl-carrier protein <=> CoA + Malonyl-[acyl-carrier protein] (R01626, EC 2.3.1.39). Catalysed by [acyl-carrier-protein] S-malonyltransferase: MCAT (125624562).
* Acetyl-CoA + Oxaloacetate <=> Citrate. ATP + Citrate + CoA <=> ADP + Orthophosphate + Acetyl-CoA + Oxaloacetate (R00352, EC 2.3.3.8). Catalysed by ATP citrate (pro-S)-lyase: ACLY (125626668).
* Acetyl-CoA <=> Malonyl-CoA. ATP + Acetyl-CoA + HCO3- <=> ADP + Orthophosphate + Malonyl-CoA (R00742, EC 6.4.1.2). Catalysed by acetyl-CoA carboxylase / biotin carboxylase 2: ACACB (125622905); acetyl-CoA carboxylase / biotin carboxylase 1: ACACA (125624129).
* Acetaldehyde <=> Acetate. Acetaldehyde + NAD+ + H2O <=> Acetate + NADH + H+ (R00710, EC 1.2.1.3). Catalysed by aldehyde dehydrogenase (NAD+): ALDH2 (125622710), ALDH16A1 (125627874); aldehyde dehydrogenase family 9 member A1: ALDH9A1 (125641070); aldehyde dehydrogenase family 7 member A1: ALDH7A1 (125636818).
* Acetate <=> Acetyl-CoA. ATP + Acetate + CoA <=> AMP + Diphosphate + Acetyl-CoA (R00235, EC 6.2.1.1). Catalysed by acetyl-CoA synthetase: ACSS2 (125622192), ACSS1 (125633244), 125639230.
* Propanoyl-CoA + Acetyl-CoA <=> 2-Methylacetoacetyl-CoA. Propanoyl-CoA + Acetyl-CoA <=> CoA + 2-Methylacetoacetyl-CoA (R00927, EC 2.3.1.16). Catalysed by acetyl-CoA acyltransferase 2: ACAA2; acetyl-CoA acyltransferase: HADHB; acetyl-CoA acyltransferase 1: ACAA1.
* cis-beta-D-Glucosyl-2-hydroxycinnamate <=> cis-2-Hydroxycinnamate. cis-beta-D-Glucosyl-2-hydroxycinnamate + H2O <=> cis-2-Hydroxycinnamate + D-Glucose (R04998, EC 3.2.1.21). Catalysed by beta-glucosidase: 125624642; beta-glucosidase: 125636115.
* Acetaldehyde <=> Acetate. Acetaldehyde + NADP+ + H2O <=> Acetate + NADPH + H+ (R00711, EC 1.2.1.5). Catalysed by aldehyde dehydrogenase (NAD(P)+): 125638381, ALDH3B1 (125638382).
* Very-long-chain acyl-CoA + Malonyl-CoA <=> Very-long-chain 3-oxoacyl-CoA. Very-long-chain acyl-CoA + Malonyl-CoA <=> Very-long-chain 3-oxoacyl-CoA + CO2 + CoA (R10825, EC 2.3.1.199). Catalysed by elongation of very long chain fatty acids protein 6: ELOVL6 (125635273), ELOVL3 (125640117); elongation of very long chain fatty acids protein 2: ELOVL2 (125632131); elongation of very long chain fatty acids protein 5: ELOVL5 (125634475); elongation of very long chain fatty acids protein 1: ELOVL1 (125641910); elongation of very long chain fatty acids protein 4: 125630340, ELOVL4 (125634435); elongation of very long chain fatty acids protein 7: ELOVL7 (125637163).
* Malonyl-CoA <=> Dodecanoyl-[acyl-carrier protein]. Malonyl-CoA + Acetyl-CoA <=> Dodecanoyl-[acyl-carrier protein] (R11671). Catalysed by [acyl-carrier-protein] S-malonyltransferase: MCAT.
* 4-Hydroxybenzoate + all-trans-Nonaprenyl diphosphate <=> 3-Nonaprenyl-4-hydroxybenzoate. all-trans-Nonaprenyl diphosphate + 4-Hydroxybenzoate <=> Diphosphate + 3-Nonaprenyl-4-hydroxybenzoate (R07273, EC 2.5.1.39). Catalysed by 4-hydroxybenzoate polyprenyltransferase: COQ2.
* (9Z,12Z,15Z)-Octadecatrienoic acid <=> Stearidonic acid. (9Z,12Z,15Z)-Octadecatrienoic acid + Reduced acceptor + Oxygen <=> Stearidonic acid + Acceptor + 2 H2O (R07861, EC 1.14.19.-). Catalysed by acyl-CoA 6-desaturase (Delta-6 desaturase): 125639128.
* L-Aspartate <=> Oxaloacetate. L-Aspartate + 2-Oxoglutarate <=> Oxaloacetate + L-Glutamate (R00355, EC 2.6.1.1). Catalysed by aspartate aminotransferase, cytoplasmic: GOT1L1, GOT1; aspartate aminotransferase, mitochondrial: GOT2.

Name of this pathway: Biosynthesis of secondary metabolites - Caretta caretta (Loggerhead turtle)
KEGG pathway ccay01110
Class: Pathway map
